One subsystem of SRR9222274.asm1 (Gibbons-Lab/2021_microbiome_course_data), a genome-scale metabolic model of an organism or community that the file does not name: 7 reactions and 5 genes.
The model file names no subsystems; reactions are grouped by the subsystem or pathway that their identifiers have in BiGG, VMH, KEGG or MetaCyc, so a group may be only a fragment of its pathway.

- Crotonoyl-CoA + H+ + NADH -> Butanoyl-CoA + NAD+ in the cytosol. Acyl-CoA dehydrogenase (butanoyl-CoA) (EC 1.3.1.44, 1.3.1.9, 1.3.99.2), encoded by k141_152_39.
- H+ + Trans-Hex-2-enoyl-CoA + NADH <-> Hexanoyl-CoA (n-C6:0CoA) + NAD+ in the cytosol. Acyl-CoA dehydrogenase (hexanoyl-CoA) (EC 1.3.1.44), encoded by k141_152_39.
- NAD+ + Octanoyl-CoA (n-C8:0CoA) <-> H+ + NADH + Trans-Oct-2-enoyl-CoA in the cytosol. Acyl-CoA dehydrogenase (octanoyl-CoA) (EC 1.3.99.3), encoded by k141_152_39.
- ATP + CoA + Tetradecanoate (n-C14:0) -> AMP + Diphosphate + Tetradecanoyl-CoA (n-C14:0CoA) in the cytosol. Fatty acid  CoA ligase  tetradecanoate, encoded by k141_23_21 or k141_83_49.
- NAD+ + Tetradecanoyl-CoA (n-C14:0CoA) <-> H+ + NADH + Trans-Tetradec-2-enoyl-CoA in the cytosol. Acyl-CoA dehydrogenase (tetradecanoyl-CoA) (EC 1.3.99.3), encoded by k141_152_39.
- (S)-3-Hydroxybutanoyl-CoA <-> (R)-3-Hydroxybutyryl-CoA in the cytosol. 3 hydroxyacyl CoA dehydratase  3 hydroxybutanoyl CoA, encoded by k141_239_63.
- (S)-3-Hydroxybutanoyl-CoA + 4 H+ -> Crotonyl-CoA + H2O in the cytosol. HBCH, encoded by k141_239_64.

Genes: k141_152_39, k141_23_21, k141_83_49, k141_239_63, k141_239_64

Subsystem: Fatty Acid Degradation